filtered-Reactions.tbl (DriesClose/Validation-PaRMMoSaHN): UMP biosynthesis I
Organism: an organism or community that the file does not name
5 reactions and 5 genes.

reaction | equation | compartment | EC | gene rule | PMID
rxn00414_c0: hydrogen-carbonate:L-glutamine amido-ligase (ADP-forming, carbamate-phosphorylating) | H2O + 2 ATP + L-Glutamine + H2CO3 => 2 H+ + 2 ADP + Phosphate + L-Glutamate + Carbamoylphosphate | cytosol | 6.3.5.5, 2.7.2.9 | (BPNJPA_10590 or BPNJPA_13435) and BPNJPA_10595 | -
rxn01018_c0: Carbamoyl-phosphate:L-aspartate carbamoyltransferase | Carbamoylphosphate + L-Aspartate <=> H+ + Phosphate + N-Carbamoyl-L-aspartate | cytosol | 2.1.3.2 | BPNJPA_08480 | -
rxn01465_c0: (S)-Dihydroorotate amidohydrolase | H2O + S-Dihydroorotate <=> H+ + N-Carbamoyl-L-aspartate | cytosol | 3.5.2.3 | BPNJPA_00520 | -
rxn07456_c0: rxn07456 | NH3 + 2 ATP + H2CO3 => 2 H+ + 2 ADP + Phosphate + Carbamoylphosphate | cytosol | 6.3.5.5, 2.7.2.9 | (BPNJPA_10590 or BPNJPA_13435) and BPNJPA_10595 | -
rxn08335_c0: (S)-dihydroorotate:quinone oxidoreductase | S-Dihydroorotate + Ubiquinone-8 => Orotate + Ubiquinol-8 | cytosol | 1.3.98.1, 1.3.3.1 | - | -